iCN718 strain model 1400867.3: Glycine, serine and threonine metabolism
Organism: Acinetobacter baumannii strain 1400867.3
20 reactions and 36 genes.

- L-Aspartate + ATP C10H12N5O13P3 -> 4-Phospho-L-aspartate + ADP C10H12N5O10P2 in the cytosol. Aspartate kinase (EC 2.7.2.4), encoded by ABAYE2596.
- 4-Phospho-L-aspartate + H+ + NADPH -> L-Aspartate 4-semialdehyde + NADP+ + Phosphate in the cytosol. Aspartate-semialdehyde dehydrogenase (EC 1.2.1.11), encoded by ABAYE3348.
- ATP C10H12N5O13P3 + L-Homoserine -> ADP C10H12N5O10P2 + H+ + O-Phospho-L-homoserine in the cytosol. Homoserine kinase (EC 2.7.1.39), encoded by ABAYE0244.
- H2O + O-Phospho-L-homoserine -> Phosphate + L-Threonine in the cytosol. Threonine synthase (EC 4.2.3.1), encoded by ABAYE3531.
- L-Threonine -> 2-Oxobutanoate + Ammonium in the cytosol. L-threonine deaminase (EC 4.3.1.19), encoded by ABAYE0691 or ABAYE1083 or ABAYE1649.
- ATP C10H12N5O13P3 + L-Threonine + TRNA(Thr) -> AMP C10H12N5O7P + Diphosphate + L-Threonyl-tRNA(Thr) in the cytosol. Threonyl-tRNA synthetase (EC 6.1.1.3), encoded by ABAYE3169.
- 3-Phospho-D-glycerate + NAD+ -> 3-Phosphohydroxypyruvate + H+ + NADH in the cytosol. Phosphoglycerate dehydrogenase (EC 1.1.1.95), encoded by ABAYE0332.
- 3-Phosphohydroxypyruvate + L-Glutamate -> 2-Oxoglutarate + O-Phospho-L-serine in the cytosol. Phosphoserine transaminase (EC 2.6.1.52), encoded by ABAYE0877.
- L-2,4-Diaminobutanoate + 2-Oxoglutarate + 2 H+ -> L-Aspartate 4-semialdehyde + L-Glutamate in the cytosol. DABAAT (EC 2.6.1.76), encoded by ABAYE1026.
- H2O + O-Phospho-L-serine -> Phosphate + L-Serine in the cytosol. Phosphoserine phosphatase (L-serine) (EC 3.1.3.3), encoded by ABAYE0098.
- L-Serine <-> Ammonium + Pyruvate in the cytosol. L-serine deaminase (EC 4.3.1.15, 4.3.1.17, 4.3.1.19), encoded by ABAYE2377 or (ABAYE0691 or ABAYE1083 or ABAYE1649).
- D-Serine <-> Ammonium + Pyruvate in the cytosol. D-serine deaminase (EC 4.3.1.18), encoded by ABAYE2819.
- ATP C10H12N5O13P3 + L-Serine + TRNA(Ser) -> AMP C10H12N5O7P + Diphosphate + L-Seryl-tRNA(Ser) in the cytosol. Seryl-tRNA synthetase (EC 6.1.1.11), encoded by ABAYE0757.
- L-Serine + 5,6,7,8-Tetrahydrofolate <-> Glycine + H2O + 5,10-Methylenetetrahydrofolate in the cytosol. Glycine hydroxymethyltransferase, reversible (EC 2.1.2.1), encoded by ABAYE2577 or ABAYE2646.
- ATP C10H12N5O13P3 + Glycine + TRNA(Gly) -> AMP C10H12N5O7P + Glycyl-tRNA(Gly) + Diphosphate in the cytosol. Glycyl-tRNA synthetase (EC 6.1.1.14), encoded by ABAYE0367 and ABAYE0368.
- Dihydrolipoyl carrier protein LarG + NAD+ -> H+ + Lipoyl carrier protein LarG + NADH in the cytosol. Dihydrolipoamide dehydrogenase, encoded by ABAYE0505 or ABAYE0782 or ABAYE1945.
- Betaine aldehyde + H2O + NAD+ -> Glycine betaine + 2 H+ + NADH in the cytosol. Betaine-aldehyde dehydrogenase (EC 1.2.1.8), encoded by ABAYE2867.
- Betaine aldehyde + FAD + H2O -> FADH2 + Glycine betaine + 2 H+ in the cytosol. BEF, encoded by ABAYE2868.
- Aminoacetone + O2 <-> Hydrogen peroxide + Methylglyoxal + Ammonia in the cytosol. CAOPT, encoded by tynA [ABAYE1710].
- H+ + Methylglyoxal + NADPH -> Acetol cytosol + NADP+ in the cytosol. Aldose reductase (methylglyoxal) (EC 1.1.1, 1.1.1.-), encoded by ABAYE0043 or ABAYE0109 or ABAYE0479 or ABAYE1356 or ABAYE2589 or ABAYE2607 or ABAYE2613 or ABAYE2618 or ABAYE2845 or ABAYE3187 or ABAYE3378.

Genes: ABAYE2596, ABAYE3348, ABAYE0244, ABAYE3531, ABAYE0332, ABAYE0505, ABAYE0782, ABAYE1945, ABAYE2377, ABAYE0691, ABAYE1083, ABAYE1649, ABAYE3169, ABAYE0757, ABAYE0367, ABAYE0368, ABAYE1026, ABAYE2867, ABAYE0043, ABAYE0109, ABAYE0479, ABAYE1356, ABAYE2589, ABAYE2607, ABAYE2613, ABAYE2618, ABAYE2845, ABAYE3187, ABAYE3378, ABAYE2819, ABAYE2868, tynA, ABAYE2577, ABAYE2646, ABAYE0098, ABAYE0877